# Cardiolipin Biosynthesis CL(22:5(7Z,10Z,13Z,16Z,19Z)/22:6(4Z,7Z,10Z,13Z,16Z,19Z)/18:1(9Z)/18:0) (SMP0287759)

Organism: Homo sapiens
Category: Metabolite Pathway / Metabolic

## Reactions among these elements
1. Dihydroxyacetone phosphate + NADH => Glycerol 3-phosphate + NAD; catalyst: Glycerol-3-phosphate dehydrogenase [NAD(+)], cytoplasmic (GPD1)
2. Clupanodonoyl-CoA + Glycerol 3-phosphate => Coenzyme A + LysoPA(22:5(7Z,10Z,13Z,16Z,19Z)/0:0); catalyst: Glycerol-3-phosphate acyltransferase (GPAM)
3. LysoPA(22:5(7Z,10Z,13Z,16Z,19Z)/0:0) + Docosahexaenoyl-CoA => PA(22:5(7Z,10Z,13Z,16Z,19Z)/22:6(4Z,7Z,10Z,13Z,16Z,19Z)) + Coenzyme A; catalyst: 1-Acyl-sn-glycerol-3-phosphate acyltransferase epsilon (AGPAT5)
4. Cytidine triphosphate + PA(22:5(7Z,10Z,13Z,16Z,19Z)/22:6(4Z,7Z,10Z,13Z,16Z,19Z)) => Pyrophosphate + CDP-DG(22:5(7Z,10Z,13Z,16Z,19Z)/22:6(4Z,7Z,10Z,13Z,16Z,19Z)); catalyst: Phosphatidate cytidylyltransferase 2 (CDS2)
5. CDP-DG(22:5(7Z,10Z,13Z,16Z,19Z)/22:6(4Z,7Z,10Z,13Z,16Z,19Z)) + Glycerol 3-phosphate => PGP(22:5(7Z,10Z,13Z,16Z,19Z)/22:6(4Z,7Z,10Z,13Z,16Z,19Z)) + Cytidine monophosphate; catalyst: CDP-diacylglycerol--glycerol-3-phosphate 3-phosphatidyltransferase, mitochondrial (PGS1)

## Proteins
Glycerol-3-phosphate dehydrogenase [NAD(+)], cytoplasmic (GPD1, P21695); 1-Acyl-sn-glycerol-3-phosphate acyltransferase epsilon (AGPAT5, Q9NUQ2); Phosphatidate cytidylyltransferase 2 (CDS2, O95674); CDP-diacylglycerol--glycerol-3-phosphate 3-phosphatidyltransferase, mitochondrial (PGS1, Q32NB8); Phosphatidylglycerophosphatase and protein-tyrosine phosphatase 1 (PTPMT1, Q8WUK0); Cardiolipin synthase (CRLS1, Q9UJA2); Glycerol-3-phosphate acyltransferase

## Genes in the diagram
GPAM

## Metabolites
CDP-DG(18:1(9Z)/18:0); CDP-DG(22:5(7Z,10Z,13Z,16Z,19Z)/22:6(4Z,7Z,10Z,13Z,16Z,19Z)); Clupanodonoyl-CoA; Coenzyme A; Cytidine monophosphate; Cytidine triphosphate; Dihydroxyacetone phosphate; Docosahexaenoyl-CoA; Glycerol 3-phosphate; Hydrogen Ion; LysoPA(22:5(7Z,10Z,13Z,16Z,19Z)/0:0); NAD; NADH; PA(22:5(7Z,10Z,13Z,16Z,19Z)/22:6(4Z,7Z,10Z,13Z,16Z,19Z)); PG(16:0/16:0); PGP(22:5(7Z,10Z,13Z,16Z,19Z)/22:6(4Z,7Z,10Z,13Z,16Z,19Z)); Phosphate; Pyrophosphate; Water

## Summary
Cardiolipin (CL) is an important component of the inner mitochondrial membrane where it constitutes about 20% of the total lipid composition. It is essential for the optimal function of numerous enzymes that are involved in mitochondrial energy metabolism (Wikipedia). Cardiolipin biosynthesis occurs mainly in the mitochondria, but there also exists an alternative synthesis route for CDP-diacylglycerol that takes place in the endoplasmic reticulum. This second route may supplement this pathway. All membrane-localized enzymes are coloured dark green in the image. First, dihydroxyacetone phosphate (or glycerone phosphate) from glycolysis is used by the cytosolic enzyme glycerol-3-phosphate dehydrogenase [NAD(+)] to synthesize sn-glycerol 3-phosphate. Second, the mitochondrial outer membrane enzyme glycerol-3-phosphate acyltransferase esterifies an acyl-group to the sn-1 position of sn-glycerol 3-phosphate to form 1-acyl-sn-glycerol 3-phosphate (lysophosphatidic acid or LPA). Third, the enzyme 1-acyl-sn-glycerol-3-phosphate acyltransferase converts LPA into phosphatidic acid (PA or 1,2-diacyl-sn-glycerol 3-phosphate) by esterifying an acyl-group to the sn-2 position of the glycerol backbone. PA is then transferred to the inner mitochondrial membrane to continue cardiolipin synthesis. Fourth, magnesium-dependent phosphatidate cytidylyltransferase catalyzes the conversion of PA into CDP-diacylglycerol. Fifth, CDP-diacylglycerol--glycerol-3-phosphate 3-phosphatidyltransferase synthesizes phosphatidylglycerophosphate (PGP). Sixth, phosphatidylglycerophosphatase and protein-tyrosine phosphatase dephosphorylates PGP to form phosphatidylglycerol (PG). Last, cardiolipin synthase catalyzes the synthesis of cardiolipin by transferring a phosphatidyl group from a second CDP-diacylglycerol to PG. It requires a divalent metal cation cofactor.

## References
PMID 16678169, PMID 21173190, PMID 22409430, PMID 16460752, PMID 24549054, PMID 7772607, PMID 14702039, PMID 17974005